One subsystem of Path2Models BMID000000140859, a genome-scale metabolic model of Tannerella forsythia (strain ATCC 43037 / JCM 10827 / FDC 338): 39 reactions and 45 genes.
The model assigns no subsystems; reactions are grouped by the KEGG pathway of their KEGG reaction, so a group may be only a fragment of its pathway. Arrows are two-way because the pipeline did not curate directions.

1. D-fructose-1,6-bisphosphate D-glyceraldehyde-3-phosphate-lyase (glycerone-phosphate-forming), EC 4.1.2.13
   D-fructofuranose 1,6-bisphosphate(4-) ⇌ D-glyceraldehyde 3-phosphate + glycerone phosphate  (intracellular)
   Genes: BFO_RS13750 or MetaCyc_GHRQ_3173_MONOMER

2. D-glyceraldehyde-3-phosphate:NAD+ oxidoreductase (phosphorylating), EC 1.2.1.12, 1.2.1.13, 1.2.1.59
   H(+) + NADH(2-) + 3-phosphonato-D-glyceroyl phosphate(4-) ⇌ D-glyceraldehyde 3-phosphate + NAD(+) + phosphate  (intracellular)
   Genes: gap or MetaCyc_GHRQ_260_MONOMER

3. D-glyceraldehyde-3-phosphate aldose-ketose-isomerase, EC 5.3.1.1
   glycerone phosphate ⇌ D-glyceraldehyde 3-phosphate  (intracellular)
   Genes: tpiA or MetaCyc_GHRQ_2462_MONOMER

4. D-glyceraldehyde-3-phosphate:NADP+ oxidoreductase (phosphorylating), EC 1.2.1.13, 1.2.1.59
   H(+) + 3-phosphonato-D-glyceroyl phosphate(4-) + NADPH ⇌ NADP(+) + D-glyceraldehyde 3-phosphate + phosphate  (intracellular)
   Genes: gap

5. Ethanol:NADP+ oxidoreductase, EC 1.1.1.1, 1.1.1.184, 1.1.1.191, 1.1.1.2, 1.1.1.21, 1.1.1.215, 1.1.1.263, 1.1.1.265, 1.1.1.283, 1.1.1.71, 1.1.1.72, 1.1.1.79, 1.1.1.91
   H(+) + NADPH + acetaldehyde ⇌ ethanol + NADP(+)  (intracellular)
   Genes: BFO_RS06475

6. ethanol:NAD+ oxidoreductase, EC 1.1.1.1, 1.1.1.6, 1.1.1.71, 1.1.1.78
   H(+) + NADH(2-) + acetaldehyde ⇌ ethanol + NAD(+)  (intracellular)
   Genes: BFO_RS06475

7. ethanol:cytochrome c oxidoreductase, EC 1.1.2.8
   2 H(+) + 2 ferrocytochrome c + acetaldehyde ⇌ 2 ferricytochrome c + ethanol  (intracellular)
   Genes: BFO_RS06475

8. ethanol:cytochrome c oxidoreductase, EC 1.1.2.7
   2 H(+) + 2 a reduced cytochrome cL + acetaldehyde ⇌ ethanol + 2 Cytochrome cL  (intracellular)
   Genes: BFO_RS06475

9. enzyme N6-(dihydrolipoyl)lysine:NAD+ oxidoreductase, EC 1.8.1.4
   H(+) + NADH(2-) + Enzyme N6-(lipoyl)lysine ⇌ dihydrolipoylprotein + NAD(+)  (intracellular)
   Genes: lpdA or BFO_RS07675 or BFO_RS07680 or BFO_RS11665 or BFO_RS11670 or BFO_RS11675 or BFO_RS11680

10. acetyl-CoA:enzyme N6-(dihydrolipoyl)lysine S-acetyltransferase, EC 2.3.1.12
   dihydrolipoylprotein + acetyl-CoA(4-) ⇌ CoA + [Dihydrolipoyllysine-residue acetyltransferase] S-acetyldihydrolipoyllysine  (intracellular)
   Genes: lpdA

11. R03270, EC 1.2.4.1
   H(+) + [Dihydrolipoyllysine-residue acetyltransferase] S-acetyldihydrolipoyllysine + Thiamine diphosphate ⇌ 2-Hydroxyethyl-ThPP + Enzyme N6-(lipoyl)lysine  (intracellular)
   Genes: lpdA

12. pyruvate:thiamin diphosphate acetaldehydetransferase (decarboxylating), EC 1.2.4.1, 2.2.1.6, 4.1.1.1
   H(+) + H(+) + pyruvate + Thiamine diphosphate ⇌ CO(2) + 2-Hydroxyethyl-ThPP  (intracellular)
   Genes: lpdA

13. ATP:oxaloacetate carboxy-lyase (transphosphorylating;phosphoenolpyruvate-forming), EC 4.1.1.49
   CO(2) + ADP + phosphoenolpyruvate ⇌ ATP + oxaloacetate  (intracellular)
   Genes: pckA or MetaCyc_GHRQ_935_MONOMER

14. GTP:oxaloacetate carboxy-lyase (adding GTP;phosphoenolpyruvate-forming), EC 4.1.1.32
   H(+) + oxaloacetate + GTP ⇌ CO(2) + GDP(2-) + phosphoenolpyruvate  (intracellular)
   Genes: pckA or MetaCyc_GHRQ_935_MONOMER

15. pyruvate:ferredoxin 2-oxidoreductase (CoA-acetylating), EC 1.2.7.-, 1.2.7.1
   H(+) + CO(2) + reduced ferredoxin + acetyl-CoA(4-) ⇌ CoA + oxidized ferredoxin + pyruvate  (intracellular)
   Genes: hpdB or lpdA or nifJ or MetaCyc_GHRQ_2972_MONOMER

16. ATP:pyruvate 2-O-phosphotransferase, EC 2.7.1.40
   pyruvate + ATP ⇌ H(+) + ADP + phosphoenolpyruvate  (intracellular)
   Genes: pyk or MetaCyc_GHRQ_1458_MONOMER

17. 2-phospho-D-glycerate hydro-lyase (phosphoenolpyruvate-forming), EC 4.2.1.11
   H2O + phosphoenolpyruvate ⇌ 2-phospho-D-glycerate  (intracellular)
   Genes: eno or MetaCyc_GHRQ_2063_MONOMER

18. 2-Phospho-D-glycerate 2,3-phosphomutase, EC 5.4.2.1, 5.4.2.4
   3-phospho-D-glycerate ⇌ 2-phospho-D-glycerate  (intracellular)
   Genes: gpmI or BFO_RS13030 or MetaCyc_GHRQ_708_MONOMER

19. ITP:oxaloacetate carboxy-lyase (adding ITP; phosphoenolpyruvate-forming), EC 4.1.1.32, 4.1.1.49
   H(+) + CO(2) + phosphoenolpyruvate + IDP ⇌ ITP(3-) + oxaloacetate  (intracellular)
   Genes: pckA

20. ATP:D-fructose-6-phosphate 1-phosphotransferase, EC 2.7.1.11
   H(+) + D-fructofuranose 1,6-bisphosphate(4-) + ADP ⇌ ATP + beta-D-fructofuranose 6-phosphate(2-)  (intracellular)
   Genes: BFO_RS04795 or pfkA or MetaCyc_GHRQ_1093_MONOMER or MetaCyc_GHRQ_1155_MONOMER

21. alpha-D-Glucose 6-phosphate ketol-isomerase, EC 5.3.1.9
   beta-D-fructofuranose 6-phosphate(2-) ⇌ alpha-D-glucose 6-phosphate(2-)  (intracellular)
   Genes: BFO_RS13880 or MetaCyc_GHRQ_3202_MONOMER

22. alpha-D-Glucose 6-phosphate ketol-isomerase, EC 5.1.3.15, 5.3.1.9
   alpha-D-glucose 6-phosphate(2-) ⇌ beta-D-glucose 6-phosphate(2-)  (intracellular)
   Genes: BFO_RS13880

23. D-glucose-6-phosphate aldose-ketose-isomerase, EC 5.3.1.9
   beta-D-fructofuranose 6-phosphate(2-) ⇌ beta-D-glucose 6-phosphate(2-)  (intracellular)
   Genes: BFO_RS13880 or MetaCyc_GHRQ_3202_MONOMER

24. ATP:beta-D-glucose 6-phosphotransferase, EC 2.7.1.1, 2.7.1.2
   H(+) + beta-D-glucose 6-phosphate(2-) + ADP ⇌ beta-D-glucose + ATP  (intracellular)
   Genes: BFO_RS04335 or MetaCyc_GHRQ_990_MONOMER

25. D-glucose 1-epimerase, EC 5.1.3.3
   beta-D-glucose ⇌ alpha-D-glucose  (intracellular)
   Genes: BFO_RS03495 or BFO_RS08890 or MetaCyc_GHRQ_787_MONOMER or MetaCyc_GHRQ_2034_MONOMER

26. ATP:alpha-D-glucose 6-phosphotransferase, EC 2.7.1.1, 2.7.1.2
   H(+) + alpha-D-glucose 6-phosphate(2-) + ADP ⇌ ATP + alpha-D-glucose  (intracellular)
   Genes: BFO_RS04335

27. alpha-D-glucose-1-phosphate phosphohydrolase, EC 3.1.3.10
   H2O + alpha-D-glucose 1-phosphate(2-) ⇌ phosphate + alpha-D-glucose  (intracellular)
   Genes: BFO_RS03475

28. alpha-D-Glucose 6-phosphate phosphohydrolase, EC 3.1.3.9
   H2O + alpha-D-glucose 6-phosphate(2-) ⇌ phosphate + alpha-D-glucose  (intracellular)
   Genes: BFO_RS04335

29. Polyphosphate:D-glucose 6-phosphotransferase, EC 2.7.1.63
   an oligophosphate + alpha-D-glucose ⇌ an oligophosphate + alpha-D-glucose 6-phosphate(2-)  (intracellular)
   Genes: BFO_RS04335

30. Polyphosphate:D-glucose 6-phosphotransferase, EC 2.7.1.63
   beta-D-glucose + an oligophosphate ⇌ an oligophosphate + beta-D-glucose 6-phosphate(2-)  (intracellular)
   Genes: BFO_RS04335

31. ADP:D-glucose 6-phosphotransferase, EC 2.7.1.147
   H(+) + AMP + beta-D-glucose 6-phosphate(2-) ⇌ beta-D-glucose + ADP  (intracellular)
   Genes: BFO_RS04335

32. ADP:D-glucose 6-phosphotransferase, EC 2.7.1.147
   H(+) + AMP + alpha-D-glucose 6-phosphate(2-) ⇌ ADP + alpha-D-glucose  (intracellular)
   Genes: BFO_RS04335

33. D-Glucose-1-phosphate:D-glucose-1-phosphate 6-phosphotransferase, EC 2.7.1.41
   alpha-D-glucose 1,6-bisphosphate(4-) + alpha-D-glucose ⇌ 2 alpha-D-glucose 1-phosphate(2-)  (intracellular)
   Genes: BFO_RS03475

34. alpha-D-Glucose 1-phosphate 1,6-phosphomutase, EC 5.4.2.10, 5.4.2.2, 5.4.2.5, 5.4.2.6, 5.4.2.8
   alpha-D-glucose 6-phosphate(2-) ⇌ alpha-D-glucose 1-phosphate(2-)  (intracellular)
   Genes: MetaCyc_GHRQ_2144_MONOMER

35. D-Fructose-1,6-bisphosphate 1-phosphohydrolase, EC 3.1.3.11
   H2O + D-fructofuranose 1,6-bisphosphate(4-) ⇌ beta-D-fructofuranose 6-phosphate(2-) + phosphate  (intracellular)
   Genes: BFO_RS04795 or pfkA or MetaCyc_GHRQ_43_MONOMER

36. ADP:D-fructose-6-phosphate 1-phosphotransferase, EC 2.7.1.146
   H(+) + AMP + D-fructofuranose 1,6-bisphosphate(4-) ⇌ ADP + beta-D-fructofuranose 6-phosphate(2-)  (intracellular)
   Genes: BFO_RS04795 or pfkA

37. ATP:3-phospho-D-glycerate 1-phosphotransferase, EC 2.7.2.3
   3-phosphonato-D-glyceroyl phosphate(4-) + ADP ⇌ 3-phospho-D-glycerate + ATP  (intracellular)
   Genes: BFO_RS01040 or MetaCyc_GHRQ_226_MONOMER

38. Acetate:CoA ligase (AMP-forming), EC 6.2.1.1
   diphosphate(3-) + AMP + acetyl-CoA(4-) ⇌ CoA + acetate + ATP  (intracellular)
   Genes: BFO_RS00805

39. Acetate:CoA ligase (ADP-forming), EC 6.2.1.13
   CoA + acetate + ATP ⇌ acetyl-CoA(4-) + ADP + phosphate  (intracellular)
   Genes: BFO_RS00805 or MetaCyc_GHRQ_987_MONOMER

Genes: BFO_RS13750, MetaCyc_GHRQ_3173_MONOMER, BFO_RS06475, pyk, MetaCyc_GHRQ_1458_MONOMER, eno, MetaCyc_GHRQ_2063_MONOMER, gpmI, BFO_RS13030, MetaCyc_GHRQ_708_MONOMER, gap, MetaCyc_GHRQ_260_MONOMER, tpiA, MetaCyc_GHRQ_2462_MONOMER, BFO_RS04795, pfkA, MetaCyc_GHRQ_1093_MONOMER, MetaCyc_GHRQ_1155_MONOMER, BFO_RS13880, MetaCyc_GHRQ_3202_MONOMER, BFO_RS04335, MetaCyc_GHRQ_990_MONOMER, BFO_RS03495, BFO_RS08890, MetaCyc_GHRQ_787_MONOMER, MetaCyc_GHRQ_2034_MONOMER, BFO_RS03475, lpdA, BFO_RS07675, BFO_RS07680, BFO_RS11665, BFO_RS11670, BFO_RS11675, BFO_RS11680, BFO_RS01040, MetaCyc_GHRQ_226_MONOMER, pckA, MetaCyc_GHRQ_935_MONOMER, BFO_RS00805, hpdB, nifJ, MetaCyc_GHRQ_2972_MONOMER, MetaCyc_GHRQ_987_MONOMER, MetaCyc_GHRQ_43_MONOMER, MetaCyc_GHRQ_2144_MONOMER

Subsystem: Glycolysis / Gluconeogenesis